Cardiolipin Biosynthesis CL(8:0/11:0/i-13:0/i-13:0) (SMP0667751)

Organism: Rattus norvegicus
Category: Metabolite Pathway / Metabolic
Propagated by homology from SMP0226829

Summary
Cardiolipin (CL) is an important component of the inner mitochondrial membrane where it constitutes about 20% of the total lipid composition. It is essential for the optimal function of numerous enzymes that are involved in mitochondrial energy metabolism (Wikipedia). Cardiolipin biosynthesis occurs mainly in the mitochondria, but there also exists an alternative synthesis route for CDP-diacylglycerol that takes place in the endoplasmic reticulum. This second route may supplement this pathway. All membrane-localized enzymes are coloured dark green in the image. First, dihydroxyacetone phosphate (or glycerone phosphate) from glycolysis is used by the cytosolic enzyme glycerol-3-phosphate dehydrogenase [NAD(+)] to synthesize sn-glycerol 3-phosphate. Second, the mitochondrial outer membrane enzyme glycerol-3-phosphate acyltransferase esterifies an acyl-group to the sn-1 position of sn-glycerol 3-phosphate to form 1-acyl-sn-glycerol 3-phosphate (lysophosphatidic acid or LPA). Third, the enzyme 1-acyl-sn-glycerol-3-phosphate acyltransferase converts LPA into phosphatidic acid (PA or 1,2-diacyl-sn-glycerol 3-phosphate) by esterifying an acyl-group to the sn-2 position of the glycerol backbone. PA is then transferred to the inner mitochondrial membrane to continue cardiolipin synthesis. Fourth, magnesium-dependent phosphatidate cytidylyltransferase catalyzes the conversion of PA into CDP-diacylglycerol. Fifth, CDP-diacylglycerol--glycerol-3-phosphate 3-phosphatidyltransferase synthesizes phosphatidylglycerophosphate (PGP). Sixth, phosphatidylglycerophosphatase and protein-tyrosine phosphatase dephosphorylates PGP to form phosphatidylglycerol (PG). Last, cardiolipin synthase catalyzes the synthesis of cardiolipin by transferring a phosphatidyl group from a second CDP-diacylglycerol to PG. It requires a divalent metal cation cofactor.

References
PMID 15057822, PMID 22673903, PMID 15489334, PMID 15632090